Pathway: Alanine, aspartate and glutamate metabolism - Buchnera aphidicola Bp (Baizongia pistaciae)
KEGG pathway bab00250
Organism: Buchnera aphidicola Bp (Baizongia pistaciae) (Prokaryotes > Bacteria > Enterobacteria > Buchnera)
The steps and any description are KEGG's general ones. This genome's genes are matched to them by orthology.
Class: Metabolism > Amino acid metabolism

## Reactions
* L-Glutamine => Ammonia + L-Glutamate. L-Glutamine + H2O <=> L-Glutamate + Ammonia (R00256, EC 6.3.5.5). Catalysed by carbamoyl-phosphate synthase large subunit: carB (bbp_134); carbamoyl-phosphate synthase small subunit: carA (bbp_135).
* L-Glutamine => Carbamoyl phosphate. 2 ATP + L-Glutamine + HCO3- + H2O <=> 2 ADP + Orthophosphate + L-Glutamate + Carbamoyl phosphate (R00575, EC 6.3.5.5). Catalysed by carbamoyl-phosphate synthase large subunit: carB; carbamoyl-phosphate synthase small subunit: carA.
* L-Glutamine => D-Glucosamine 6-phosphate. L-Glutamine + D-Fructose 6-phosphate <=> L-Glutamate + D-Glucosamine 6-phosphate (R00768, EC 2.6.1.16). Catalysed by glutamine---fructose-6-phosphate transaminase (isomerizing): glmS (bbp_028).
* L-Aspartate => N6-(1,2-Dicarboxyethyl)-AMP. GTP + IMP + L-Aspartate <=> GDP + Orthophosphate + N6-(1,2-Dicarboxyethyl)-AMP (R01135, EC 6.3.4.4). Catalysed by adenylosuccinate synthase: purA (bbp_511).
* N6-(1,2-Dicarboxyethyl)-AMP => Fumarate. N6-(1,2-Dicarboxyethyl)-AMP <=> Fumarate + AMP (R01083, EC 4.3.2.2). Catalysed by adenylosuccinate lyase: purB (bbp_244).
* L-Aspartate => N-(L-Arginino)succinate. ATP + L-Citrulline + L-Aspartate <=> AMP + Diphosphate + N-(L-Arginino)succinate (R01954, EC 6.3.4.5). Catalysed by argininosuccinate synthase: argG (bbp_048).
* N-(L-Arginino)succinate => Fumarate. N-(L-Arginino)succinate <=> Fumarate + L-Arginine (R01086, EC 4.3.2.1). Catalysed by argininosuccinate lyase: argH (bbp_049).
